One subsystem of Lactobacillus agilis strain UMNLA6 (Tjmoutinho/Lactobacillus), a genome-scale metabolic model of Ligilactobacillus agilis: 7 reactions and 2 genes.
The model file names no subsystems; reactions are grouped by the subsystem or pathway that their identifiers have in BiGG, VMH, KEGG or MetaCyc, so a group may be only a fragment of its pathway.

- Acetyl-CoA + Hexanoyl-CoA ⇌ CoA + 3-Oxooctanoyl-CoA in the cytosol. Hexanoyl-CoA:acetyl-CoA C-acyltransferase (EC 2.3.1.16), encoded by 1601_._7_._peg_._54.
- Acetyl-CoA + Octanoyl-CoA ⇌ CoA + 3-Oxodecanoyl-CoA in the cytosol. Octanoyl-CoA:acetyl-CoA C-acyltransferase (EC 2.3.1.16), encoded by 1601_._7_._peg_._54.
- Acetyl-CoA + Myristoyl-CoA ⇌ CoA + 3-Oxopalmitoyl-CoA in the cytosol. myristoyl-CoA:acetylCoA C-myristoyltransferase (EC 2.3.1.155, 2.3.1.16), encoded by 1601_._7_._peg_._54.
- Acetyl-CoA + Decanoyl-CoA ⇌ CoA + 3-Oxododecanoyl-CoA in the cytosol. Decanoyl-CoA:acetyl-CoA C-acyltransferase (EC 2.3.1.16), encoded by 1601_._7_._peg_._54.
- H2O + Palmitoyl-CoA ⇌ CoA + H+ + Palmitate in the cytosol. Palmitoyl-CoA hydrolase (EC 3.1.2.2, 3.1.2.22), encoded by 1601_._7_._peg_._347.
- Acetyl-CoA + Butyryl-CoA ⇌ CoA + 3-Oxohexanoyl-CoA in the cytosol. butanoyl-CoA:acetyl-CoA C-butanoyltransferase (EC 2.3.1.16, 2.3.1.9), encoded by 1601_._7_._peg_._54 or 1601_._7_._peg_._54.
- Acetyl-CoA + Lauroyl-CoA ⇌ CoA + 3-Oxotetradecanoyl-CoA in the cytosol. Lauroyl-CoA:acetyl-CoA C-acyltransferase (EC 2.3.1.16), encoded by 1601_._7_._peg_._54.

Subsystem: Fatty acid elongation